553201.3 (emmamglass/ProbioticsAndWomensHealth), a genome-scale metabolic model of Rothia mucilaginosa ATCC 25296: subsystems with one or two reactions
The model file names no subsystems; reactions are grouped by the subsystem or pathway that their identifiers have in BiGG, VMH, KEGG or MetaCyc, so a group may be only a fragment of its pathway.
The model names genes by KEGG entries, such as rmu:RMDY18_02190. These are probably homologs, not this organism's own genes.

pyruvate fermentation to acetate and lactate I
1. Pyruvate Dehydrogenase, EC 1.2.1.-, 1.2.1.M10, 1.2.4.1
   NAD + CoA + Pyruvate <=> NADH + CO2 + Acetyl-CoA  (cytosol)
   Genes: rmu:RMDY18_02190 or rmu:RMDY18_07900 or rmu:RMDY18_02180 or mac:MA_1652 or rmu:RMDY18_07290 or rmu:RMDY18_02170 or cthm:CFE_2278

Pentose and glucuronate interconversions
1. GALU, EC 2.7.7.9
   UTP + Glucose-1-phosphate <=> UDP-glucose + PPi  (cytosol)
   Genes: rmu:RMDY18_05550

N-Glycan biosynthesis
1. GDPmannose:dolichyl-phosphate O-beta-D-mannosyltransferase, EC 2.4.1.83
   GDP-mannose + Dolichyl phosphate + H+ <=> Dolichyl phosphate D-mannose + GDP  (cytosol)
   Genes: rmu:RMDY18_10460 or psl:Psta_1435 or tcu:Tcur_2350 or pser:ABRG53_0439 or fnu:FN1094

Biosynthesis of siderophore group nonribosomal peptides
1. Isochorismate pyruvate-hydrolase, EC 3.3.2.1
   Isochorismate + H2O <=> Pyruvate + 2,3-Dihydroxy-2,3-dihydrobenzoate  (cytosol)
   Genes: mio:AOA12_09215 or rmu:RMDY18_02520
2. (2S,3S)-2,3-dihydro-2,3-dihydroxybenzoate:NAD+ oxidoreductase, EC 1.3.1.28
   2,3-Dihydroxy-2,3-dihydrobenzoate + NAD => 2,3-Dihydroxybenzoate + NADH + H+  (cytosol)
   Genes: rmu:RMDY18_02540

cyanate degradation
1. Carbonic acid hydro-lyase, EC 4.2.1.1
   H+ + H2CO3 <=> H2O + CO2  (cytosol)
   Genes: rmu:RMDY18_16140 or alg:AQULUS_11450

lactose degradation II
1. 3-Ketolactose Hydrolase, EC 3.2.1.23
   3-Ketolactose + H2O <=> beta-D-Glucose + 3-Keto-beta-D-galactose  (cytosol)
   Genes: bka:AH68_10210

Sphingolipid metabolism
1. R06099, EC 3.2.1.23
   LacCer + H2O <=> alpha-D-Galactose + Glucocerebroside  (cytosol)
   Genes: bka:AH68_10210
2. N-Acylsphingosine amidohydrolase, EC 3.5.1.23
   Ceramide + H2O <=> Sphingoid + Fatty acid  (cytosol)
   Genes: rmu:RMDY18_04650

methanol oxidation to carbon dioxide
1. S-(Hydroxymethyl)Mycothiol:Nad+ Oxidoreductase, EC 1.1.1.306
   (1S,2R,3R,4S,5S,6R)-2,3,4,5,6-pentahydroxycyclohexyl 2-{[N-acetyl-S-(hydroxymethyl)-L-cysteinyl]amino}-2-deoxy-alpha-D-glucopyranoside + NAD <=> S-Formylmycothiol + NADH + H+  (cytosol)
   Genes: rmu:RMDY18_07420 or bfa:Bfae_21860

Synthesis and degradation of ketone bodies
1. Hydroxymethylglutaryl Coa Synthase, Mitochondrial, EC 2.3.3.10, 4.1.3.5
   Acetoacetyl-CoA + H2O + Acetyl-CoA => HMG-CoA + CoA + H+  (cytosol)
   Genes: sazo:D1868_04855

D-Alanine metabolism
1. ALAR, EC 5.1.1.1
   L-Alanine <=> D-Alanine  (cytosol)
   Genes: rmu:RMDY18_05260 or krh:KRH_06630
2. ALAALAr, EC 6.3.2.4
   2 D-Alanine + ATP => Ala-Ala + ADP + Phosphate + H+  (cytosol)
   Genes: rmu:RMDY18_08130

C5-Branched dibasic acid metabolism
1. Itaconate--CoA ligase (ADP-forming), EC 6.2.1.5
   Itaconate + ATP + CoA <=> Itaconyl-CoA + ADP + Phosphate  (cytosol)
   Genes: rmu:RMDY18_02690 or rmu:RMDY18_02710

Lipopolysaccharide biosynthesis
1. Udp-2,3-Bis(3-Hydroxytetradecanoyl)Glucosamine:2,3-Bis-(3-Hydroxytetradecanoyl)-Alpha-D-Glucosaminyl-1-Phosphate 2,3-Bis(3-Hydroxytetradecanoyl)-Glucosaminyltransferase, EC 2.4.1.182
   UDP-2,3-bis(3-hydroxytetradecanoyl)glucosamine + Lipid X <=> Lipid A disaccharide + UDP  (cytosol)
   Genes: bacc:BRDCF_p905
2. LpxC deacetylase, EC 3.5.1.108
   UDP-3-O-(beta-hydroxymyristoyl)-N-acetylglucosamine + H2O <=> UDP-3-O-(beta-hydroxymyristoyl)-D-glucosamine + Acetate  (cytosol)
   Genes: ote:Oter_4016

Taurine and hypotaurine metabolism
1. Acetyl-Coa:Phosphate Acetyltransferase, EC 2.3.1.8
   Phosphate + Acetyl-CoA <=> CoA + Acetylphosphate  (cytosol)
   Genes: rmu:RMDY18_01050
2. Acetate Kinase (Ec:2.7.2.1), EC 2.7.2.15
   ATP + Acetate <=> ADP + Acetylphosphate  (cytosol)
   Genes: rmu:RMDY18_01260

molybdenum cofactor biosynthesis
1. Adenylyl-Molybdopterin:Molybdate Molybdate Transferase (Amp-Forming), EC 2.10.1.1
   Molybdate + 5'-O-{[({[(5aR,8R,9aR)-2-amino-4-oxo-6-sulfanyl-7-sulfido-3,5,5a,8,9a,10-hexahydro-4H-pyrano[3,2-g]pteridin-8-yl]methoxy}phosphinato)oxy]phosphinato}adenosine + H+ <=> Mo-molybdopterin + H2O + AMP  (cytosol)
   Genes: rmu:RMDY18_04390 or iva:Isova_2221 or rmu:RMDY18_04450 or aai:AARI_04680

Biosynthesis of unsaturated fatty acids
1. rxn07573, EC 1.1.1.-
   3-Oxostearoyl-CoA + NADPH + H+ <=> 3-Hydroxystearoyl-CoA + NADP  (cytosol)
   Genes: rmu:RMDY18_10740 or rmu:RMDY18_10770

Aminoacyl-tRNA biosynthesis
1. Glu-Trna(Gln):L-Glutamine Amido-Ligase(Adp-Forming), EC 6.3.5.7
   Glu-tRNA(Gln) + H2O + ATP + L-Glutamine <=> Gln-tRNA(Gln) + ADP + Phosphate + L-Glutamate + H+  (cytosol)
   Genes: rmu:RMDY18_15240 or rmu:RMDY18_15250 or rmu:RMDY18_15270
2. Asp-tRNA(Asn):L-glutamine amido-ligase (ADP-forming), EC 6.3.5.6
   Asn-tRNA(Asn) + ADP + Phosphate + L-Glutamate + 2 H+ <=> Asp-tRNA(Asn) + H2O + ATP + L-Glutamine  (cytosol)
   Genes: rmu:RMDY18_15240 or rmu:RMDY18_15250 or rmu:RMDY18_15270

Metabolism of xenobiotics by cytochrome P450
1. Trichloroethanol:NAD+ oxidoreductase, EC 1.1.1.1
   Chloral hydrate + NADH + H+ <=> Trichloroethanol + H2O + NAD  (cytosol)
   Genes: efa:EF0111 or rmu:RMDY18_08320 or std:SPPN_10495 or ret:RHE_CH00460 or blo:BL1090

Naphthalene degradation
1. Alcohol:Nad+ Oxidoreductase, EC 1.1.1.1
   (2-Naphthyl)methanol + NAD <=> 2-Naphthaldehyde + NADH + H+  (cytosol)
   Genes: efa:EF0111 or rmu:RMDY18_08320 or std:SPPN_10495 or ret:RHE_CH00460 or blo:BL1090
2. 1-Hydroxymethylnaphthalene:Nad+ Oxidoreductase, EC 1.1.1.1
   1-Naphthalenemethanol + NAD <=> 1-Naphthaldehyde + NADH + H+  (cytosol)
   Genes: efa:EF0111 or rmu:RMDY18_08320 or std:SPPN_10495 or ret:RHE_CH00460 or blo:BL1090

Retinol metabolism
1. Retinol Dehydrogenase, EC 1.1.1.1, 1.1.1.105
   Retinol + NAD <=> Retinal + NADH + H+  (cytosol)
   Genes: efa:EF0111 or rmu:RMDY18_08320 or std:SPPN_10495 or ret:RHE_CH00460 or blo:BL1090

superpathway of cytosolic glycolysis (plants), pyruvate dehydrogenase and TCA cycle
1. 2-Oxoglutarate dehydrogenase complex, EC 1.2.1.M9, 1.2.4.2, 1.8.1.4
   2-Oxoglutarate + NAD + CoA <=> NADH + CO2 + Succinyl-CoA  (cytosol)
   Genes: rmu:RMDY18_07280 or mac:MA_1652 or rmu:RMDY18_07290 or rmu:RMDY18_07110 or cthm:CFE_2278

Carbon fixation pathways in prokaryotes
1. Propanoyl-Coa:Nadp+ 2-Oxidoreductase, Nucleus, EC 1.3.1.-, 1.3.1.84
   NADP + Propionyl-CoA <=> Acrylyl-CoA + NADPH + H+  (cytosol)
   Genes: pses:PSCI_5565

Steroid degradation
1. 3-Hydroxy-9,10-Secoandrosta-1,3,5(10)-Triene-9,17-Dione,Fmnh2:Oxygen Oxidoreductase, EC 1.14.14.12
   3-HSA + FMNH2 + O2 => 3,4-Dihydroxy-9,10-secoandrosta-1,3,5(10)-triene-9,17-dione + H2O + FMN  (cytosol)
   Genes: metg:HT051_05110
2. Cholesterol:Nad+ 3-Oxidoreductase, EC 1.1.1.145, 5.3.3.1
   Cholesterol + NAD <=> Cholestenone + NADH + H+  (cytosol)
   Genes: mhas:MHAS_03213

Biosynthesis of type II polyketide products
1. R09354
   Plicamycin => 4'-keto-mithramycin + 2 H+  (cytosol)
   Genes: ag:CAK50787
2. rxn04527
   (S)-DNPA + 2 H+ <=> 5-Deoxodihydrokalafungin  (cytosol)
   Genes: cai:Caci_6496

Styrene degradation
1. Acrylamidase, EC 3.5.1.4
   Acrylamide + H2O => Acrylate + NH3  (cytosol)
   Genes: lagg:B0E33_10030

beta-alanine biosynthesis II
1. Propionate--Coa Ligase, EC 6.2.1.1, 6.2.1.17
   ATP + CoA + Propionate => PPi + AMP + H+ + Propionyl-CoA  (cytosol)
   Genes: rmu:RMDY18_18340

enterobacterial common antigen biosynthesis
1. Udp-N-Acetyl-D-Glucosamine:Undecaprenyl-Phosphate N-Acetyl-D-Glucosamine Phosphotransferase, EC 2.7.8.33
   UDP-N-acetylglucosamine + Undecaprenylphosphate <=> Undecaprenyl diphospho N-acetyl-glucosamine + UMP  (cytosol)
   Genes: gur:Gura_3046 or kii:KocCE7_04855

Biosynthesis of ansamycins
1. 1-deoxy-1-imino-D-erythrose 4-phosphate synthase, EC 2.2.1.1
   Aminofructose 6-phosphate + ribose-5-phosphate <=> Iminoerythrose 4-phosphate + Sedoheptulose7-phosphate  (cytosol)
   Genes: apv:Apar_0129 or rmu:RMDY18_10930
2. R09854
   Isobutyryl-CoA + N-desmethyl-4,5-desepoxy-maytansinol <=> N-demethyl--4,5-desepoxy-ansamitocin P-3 + CoA  (cytosol)
   Genes: ami:Amir_3191

Carbon fixation in photosynthetic organisms
1. Transketolase, Putative, EC 2.2.1.1
   D-fructose-6-phosphate + Glyceraldehyde3-phosphate <=> D-Erythrose4-phosphate + D-Xylulose5-phosphate  (cytosol)
   Genes: apv:Apar_0129 or rmu:RMDY18_10930
2. Sedoheptulose 1,7-Bisphosphate D-Glyceraldehyde-3-Phosphate-Lyase, EC 4.1.2.-, 4.1.2.13
   Glycerone-phosphate + D-Erythrose4-phosphate <=> Sedoheptulose 1,7-bisphosphate  (cytosol)
   Genes: rmu:RMDY18_00820

Clavulanic acid biosynthesis
1. clavulanate:NADP+ oxidoreductase
   Clavulanate-9-aldehyde + NADPH + H+ <=> Clavulanate + NADP  (cytosol)
   Genes: sclf:BB341_07840

trehalose degradation I (low osmolarity)
1. R06113, EC 3.2.1.122, 3.2.1.93
   H2O + Trehalose 6-phosphate <=> beta-D-Glucose + beta-D-Glucose 6-phosphate  (cytosol)
   Genes: rmu:RMDY18_18150

Toluene degradation
1. Dienelactone Hydrolase, EC 3.1.1.45
   2-Chloro-5-methyl-cis-dienelactone + H2O <=> 2-Chloro-5-methylmaleylacetate + H+  (cytosol)
   Genes: llu:AKJ09_01258
2. Dienelactone Hydrolase, EC 3.1.1.45
   3-Chloro-2-methylmaleylacetate + H+ => 3-Chloro-2-methyldienelactone + H2O  (cytosol)
   Genes: llu:AKJ09_01258

glycerol degradation V
1. Phosphoenolpyruvate:glycerone phosphotransferase, EC 2.7.1.121
   Glycerone + Phosphoenolpyruvate => Pyruvate + Glycerone-phosphate  (cytosol)
   Genes: smx:SM11_pD1305 or aey:CDG81_05300

Lysine degradation
1. glutarate-semialdehyde:NAD+ oxidoreductase, EC 1.2.1.20
   5-Oxopentanoate + H2O + NAD <=> Glutarate + NADH + 2 H+  (cytosol)
   Genes: rmu:RMDY18_00860

base-degraded thiamine salvage
1. 4-amino-5-aminomethyl-2-methylpyrimidine aminohydrolase, EC 3.5.99.2
   NH3 + Toxopyrimidine => (4-amino-2-methylpyrimidin-5-yl)methanaminium + H2O + H+  (cytosol)
   Genes: rmu:RMDY18_08940

beta-Alanine metabolism
1. Pantoate:Beta-Alanine Ligase (Amp-Forming), EC 6.3.2.1
   beta-Alanine + Pantoate + ATP => PPi + AMP + 2 H+ + PAN  (cytosol)
   Genes: rmu:RMDY18_01650
2. 3-Hydroxypropionyl-CoA hydro-lyase, EC 4.2.1.116, 4.2.1.17
   3-Hydroxypropanoyl-CoA <=> H2O + Acrylyl-CoA  (cytosol)
   Genes: dex:HWD60_13890

Ether lipid metabolism
1. R07385, EC 3.1.4.4
   Plasmenylethanolamine + H2O <=> 2-Acyl-1-(1-alkenyl)-sn-glycero-3-phosphate + H+ + Aminoethanol  (cytosol)
   Genes: fsi:Flexsi_0525

Phenylpropanoid biosynthesis
1. S-Adenosyl-L-Methionine:Caffeoyl-Coa 3-O-Methyltransferase, EC 2.1.1.104
   5-Hydroxyferuloyl-CoA + S-Adenosyl-L-methionine <=> Sinapoyl-CoA + S-Adenosyl-homocysteine + H+  (cytosol)
   Genes: kit:CFP65_2063

rebeccamycin biosynthesis
1. 4'-demethylrebeccamycin D-glucose-lyase, EC 4.3.3.5
   1,11-dichloro-12-(beta-D-glucopyranosyl)-12,13-dihydro-5H-indolo[2,3-a]pyrrolo[3,4-c]carbazole-5,7(6H)-dione + H2O <=> Dichloroarcyriaflavin A + beta-D-Glucose  (cytosol)
   Genes: ag:BAC10673

superpathway of seleno-compound metabolism
1. O3-Acetyl-L-serine acetate-lyase (adding hydrogen sulfide), EC 2.5.1.47
   O-Acetyl-L-serine + Selenide <=> Acetate + Selenocysteine  (cytosol)
   Genes: rmu:RMDY18_07950

Lipoic acid metabolism
1. octanoyl-[acp]:protein N6-octanoyltransferase, EC 2.3.1.181
   Apoprotein + Octanoyl-ACP <=> Protein N6-(octanoyl)lysine + H+ + ACP  (cytosol)
   Genes: rmu:RMDY18_07250

unsaturated, even numbered fatty acid beta-oxidation
1. Atech2, EC 4.2.1.119, 4.2.1.17, 4.2.1.55
   3-Hydroxybutanoyl-CoA <=> H2O + Crotonyl-CoA  (cytosol)
   Genes: dex:HWD60_13890

nitrite-dependent anaerobic methane oxidation
1. R09996
   2 NO <=> O2 + N2  (cytosol)

mevalonate pathway II (archaea)
1. phosphomevalonate decarboxylase
   H+ + 5-phosphomevalonate => Isopentenyl phosphate + H2O + CO2  (cytosol)

nitrogen fixation II (flavodoxin)
1. Reduced Flavodoxin:Dinitrogen Oxidoreductase (Atp-Hydrolysing), EC 1.19.6.1
   6 Reduced-flavodoxins + H2O + ATP + 7 H+ + N2 <=> 6 Oxidized-flavodoxins + ADP + Phosphate + 2 NH3  (cytosol)

Monoterpenoid biosynthesis
1. Geranyl-Diphosphate Diphosphate-Lyase [Cyclizing, (-)-Endo-Fenchol-Forming], EC 4.2.3.10
   H2O + Geranyldiphosphate <=> Fenchyl alcohol + PPi + H+  (cytosol)

poly(ribitol phosphate) wall teichoic acid biosynthesis I (B. subtilis)
1. Udp-N-Acetyl-D-Mannosamine:N-Acetyl-Beta-D-Glucosaminyldiphosphoundecaprenol Beta-1,4-N-Acetylmannosaminyltransferase, EC 2.4.1.187
   UDP-N-acetyl-D-mannosamine + Undecaprenyl diphospho N-acetyl-glucosamine <=> N-Acetyl-beta-D-mannosaminyl-1,4-N-acetyl-D- glucosaminyldiphosphoundecaprenol + UDP  (cytosol)

L-leucine degradation I
1. 4-Methyl-2-Oxopentanoate:Nad+ Oxidoreductase (Coa-Mehtylpropanoylating), EC 1.2.1.25
   NAD + CoA + 4MOP <=> Isovaleryl-CoA + NADH + CO2  (cytosol)

nitrate reduction II (assimilatory)
1. Ferredoxin-Nitrite Reductase, EC 1.7.7.1
   2 H2O + NH3 + 6 Oxidized-ferredoxins <=> 7 H+ + Nitrite + 6 Reduced-ferredoxins  (cytosol)

4-aminophenol degradation
1. benzene-1,4-diol synthase, EC 3.5.4.-
   H2O + H+ + p-Aminophenol <=> NH3 + Quinol  (cytosol)

nitrate reduction V (assimilatory)
1. Nitrite reductase (NAD(P)H), EC 1.7.1.4
   4 H+ + Nitrite + 3 NADH-P-OR-NOP <=> 2 H2O + NH3 + 3 NAD(P)+  (cytosol)

L-lysine biosynthesis I
1. L-Aspartate-4-Semialdehyde Hydro-Lyase (Adding Pyruvate And Cyclizing), EC 4.2.1.52
   Pyruvate + L-Aspartate4-semialdehyde => Dihydrodipicolinate + 2 H2O + H+  (cytosol)

rubber biosynthesis
1. Farnesyl Diphosphate:Isopentenyl Diphosphate Farnesyl Cistransferase, EC 2.5.1.-
   Isopentenyldiphosphate + Farnesyldiphosphate => trans,trans,cis-Geranylgeranyl diphosphate + PPi + H+  (cytosol)

Bisphenol degradation
1. aryl-ester hydrolase, EC 3.1.1.-, 3.1.1.2
   H2O + 4-Hydroxyphenylacetate <=> Acetate + Quinol  (cytosol)

nitrate reduction I (denitrification)
1. Trans-Rxn0-239.Cp
   Nitrite [extracellular] + Nitrate [extracellular] <=> Nitrite [cytosol] + Nitrate [cytosol]

iron reduction and absorption
1. RXN-9458.ce
   2 Fe2+ [extracellular] <=> 2 Fe2+ [cytosol]

hydrogen production I
1. bifurcating [FeFe] hydrogenase, EC 1.12.1.4
   NAD + 2 H2 + 2 Oxidized-ferredoxins <=> NADH + 3 H+ + 2 Reduced-ferredoxins  (cytosol)